AGORA2 Lactobacillus casei ATCC 334: Phenylalanine metabolism
Organism: Lactobacillus casei ATCC 334
3 reactions and 6 genes.
Reactions are grouped by the subsystem they have in other AGORA2 strains.

- L-Arogenate + Oxaloacetate <=> L-aspartate + Prephenate in the cytoplasm. L-arogenate:2-oxoglutarate aminotransferase (EC 2.6.1.57), encoded by 321967.8.peg.2103 or 321967.8.peg.829. MetaNetX MNXR8691.
- 2-Oxoglutarate + L-phenylalanine <=> L-glutamate + keto-phenylpyruvate in the cytoplasm. Phenylalanine Transaminase (EC 2.6.1.1, 2.6.1.42, 2.6.1.5, 2.6.1.57, 2.6.1.58, 2.6.1.9), encoded by 321967.11.peg.1406 or 321967.11.peg.1416. Rhea 25155; KEGG R00694; MetaNetX MNXR102631.
- 3-Dehydroshikimate + H+ + NADPH <=> NADP+ + Shikimate in the cytoplasm. shikimate dehydrogenase (EC 1.1.1.25), encoded by 321967.8.peg.488 and 321967.8.peg.490. MetaNetX MNXR55917.